Cardiolipin Biosynthesis CL(14:1(9Z)/14:1(9Z)/18:0/26:1(9Z)) (SMP0009800, PW010658)

Organism: Saccharomyces cerevisiae
Category: Metabolite Pathway / Metabolic

Description
The biosynthesis of cardiolipin (CL) begins in the endoplasmic reticulum. Glycerone phosphate interacts with an NADPH resulting in the release of NADP and glycerol 3-phosphate. Glycerol 3-phosphate reacts with glycerol-3-phosphate O-acyltransferase resulting in the release of 1-acyl-sn-glycerol 3-phosphate (lysophosphatidic acid or LysoPA). The resulting compound reacts with an acyl-CoA via lysophosphatidate acyltransferase, resulting in the release of a phosphatidic acid (PA or 1,2-diacyl-sn-glycerol 3-phosphate). Phosphatidic acid is transported to the mitochondrial outer membrane. Once in, it gets transported into the mitochondrial inner membrane. The phosphatidic acid reacts with cytidine triphosphate through a phosphatidate cytidyltransferase resulting in the release of a CDP-diacylglycerol (CDP-DG). The resulting compound reacts with a glycerol 3-phosphate through a CDP-diacylglycerol-glycerol-3-phosphate 3-phosphatidyltransferase resulting in the release of cytidine monophosphate and phosphatidylglycerophosphate (PGP). PGP reacts with phosphatidylglycerophosphatase GEP4 resulting in the release of phosphatidylglycerol (PG). PG reacts with a CDP-DG through a cardiolipin synthase resulting in the release of CL and cytidine monophosphate. Cardiolipin remodelling begins with the removal of an acyl chain to form 1-monolysocardiolipin (1-MLCL) via the lipase Cld1p. This is followed by the enzyme Taz1p transferring an acyl chain from a phospholipid (e.g. phosphatidylcholine) to reform cardiolipin.

Proteins
Glycerol-3-phosphate O-acyltransferase 2 (GPT2, P36148); Glycerol-3-phosphate O-acyltransferase 1 (SCT1, P32784); acyl-CoA:lyso-phospholipid acyltransferase (ALE1, Q08548); Probable 1-acyl-sn-glycerol-3-phosphate acyltransferase (SLC1, P33333); Lipase 4 (TGL4, P36165); Lysophosphatidic acid:oleoyl-CoA acyltransferase 1 (LOA1, Q06508); Lipase 5 (TGL5, Q12043); CDP-diacylglycerol--glycerol-3-phosphate 3-phosphatidyltransferase (PGS1, P25578); Phosphatidate cytidylyltransferase, mitochondrial (TAM41, P53230); Phosphatidylglycerophosphatase GEP4, mitochondrial (GEP4, P38812); Protein UPS1, mitochondrial (UPS1, Q05776); Mitochondrial distribution and morphology protein 34 (MDM34, P53083); Phosphatidate cytidylyltransferase (CDS1, P38221); Mitochondrial distribution and morphology protein 35 (MDM35, O60200); Maintenance of mitochondrial morphology protein 1 (MMM1, P41800); Mitochondrial distribution and morphology protein 10 (MDM10, P18409); Mitochondrial distribution and morphology protein 12 (MDM12, Q92328); Cardiolipin synthase (CMP-forming) (CRD1, Q07560); lipase Cldp1 (CENPK1137D_3078, N1P9W4); transacylase Taz1p (CENPK1137D_1833, N1NWI7)

Metabolites
(2E)-Hexadecenoyl-CoA; 1-MLCL(0:0/14:1(9Z)/14:1(9Z)/18:0); 1-palmitoylglycerol 3-phosphate; 2-MLCL(14:1(9Z)/14:1(9Z)/18:0/0:0); CDP-DG(14:1(9Z)/14:1(9Z)); CDP-DG(18:0/26:1(9Z)); CL(14:1(9Z)/14:1(9Z)/18:0/26:1(9Z)); Coenzyme A; Cytidine monophosphate; Cytidine triphosphate; Glycerol 3-phosphate; Glycerone phosphate; Hydrogen Ion; NADP; NADPH; PA(14:1(9Z)/14:1(9Z)); PG(16:0/16:0); PGP(16:0/16:0); Palmityl-CoA; Phosphate; Pyrophosphate; Water

Reactions
1. Hydrogen Ion + Glycerone phosphate + NADPH => NADP + Glycerol 3-phosphate
2. (2E)-Hexadecenoyl-CoA + Glycerol 3-phosphate => Coenzyme A + 1-palmitoylglycerol 3-phosphate; catalysed by Glycerol-3-phosphate O-acyltransferase (GPT2, SCT1)
3. Palmityl-CoA + 1-palmitoylglycerol 3-phosphate => Coenzyme A + PA(14:1(9Z)/14:1(9Z)); catalysed by oleoyl-CoA: lysophosphatidate acyltransferase (LOA1, ALE1, TGL4, SLC1, TGL5)
4. Transport: PA(14:1(9Z)/14:1(9Z)) [Mitochondrial Outer Membrane] => PA(14:1(9Z)/14:1(9Z)) [Inner Membrane]; transporter: Ups1/Mdm35p heterodimer (UPS1, MDM35)
5. Transport: PA(14:1(9Z)/14:1(9Z)) [Endoplasmic Reticulum] => PA(14:1(9Z)/14:1(9Z)) [Mitochondrial Outer Membrane]; transporter: ERMES COMPLEX (MMM1, MDM12, MDM10, MDM34)
6. Cytidine triphosphate + Hydrogen Ion + PA(14:1(9Z)/14:1(9Z)) => CDP-DG(14:1(9Z)/14:1(9Z)) + Pyrophosphate; catalysed by Phosphatidate cytidylyltransferase (CDS1, TAM41); EC 2.7.7.41
7. CDP-DG(14:1(9Z)/14:1(9Z)) + Glycerol 3-phosphate => Cytidine monophosphate + PGP(16:0/16:0) + Hydrogen Ion; catalysed by CDP-diacylglycerol--glycerol-3-phosphate 3-phosphatidyltransferase (PGS1); EC 2.7.8.5
8. Water + PGP(16:0/16:0) => PG(16:0/16:0) + Phosphate; catalysed by Phosphatidylglycerophosphatase GEP4, mitochondrial (GEP4); EC 3.1.3.27
9. PG(16:0/16:0) + CDP-DG(18:0/26:1(9Z)) => Cytidine monophosphate + Hydrogen Ion + CL(14:1(9Z)/14:1(9Z)/18:0/26:1(9Z)); catalysed by Cardiolipin synthase (CMP-forming) (CRD1); EC 2.7.8.41
10. CL(14:1(9Z)/14:1(9Z)/18:0/26:1(9Z)) => CL(14:1(9Z)/14:1(9Z)/18:0/26:1(9Z)) (the change is not specified)
11. CL(14:1(9Z)/14:1(9Z)/18:0/26:1(9Z)) => 1-MLCL(0:0/14:1(9Z)/14:1(9Z)/18:0); catalysed by lipase Cldp1 (CENPK1137D_3078)
12. 1-MLCL(0:0/14:1(9Z)/14:1(9Z)/18:0) => 2-MLCL(14:1(9Z)/14:1(9Z)/18:0/0:0)
13. 2-MLCL(14:1(9Z)/14:1(9Z)/18:0/0:0) => 2-MLCL(14:1(9Z)/14:1(9Z)/18:0/0:0) (the change is not specified)
14. 2-MLCL(14:1(9Z)/14:1(9Z)/18:0/0:0) => CL(14:1(9Z)/14:1(9Z)/18:0/26:1(9Z)); catalysed by transacylase Taz1p (CENPK1137D_1833)

References
PMID 8196651, PMID 7961476, PMID 15210723, PMID 7476212, PMID 8789261, PMID 9169874, PMID 11544256, PMID 8196765, PMID 24374639, PMID 7608137, PMID 1332308, PMID 8972579, PMID 8203164